D-Glutamine and D-glutamate metabolism in Coprococcus eutactus 1 (metagenomic species pangenome msp_0179)
Subsystem of Gut microbiome atlas model msp_0179, a genome-scale metabolic model of Coprococcus eutactus 1 (metagenomic species pangenome msp_0179). It holds 3 reactions.
The model file names no subsystems; reactions are grouped by the subsystem or pathway that their identifiers have in BiGG, VMH, KEGG or MetaCyc, so a group may be only a fragment of its pathway.

1. L-Glutamate racemase, EC 5.1.1.3
   L-Glutamate ⇌ D-Glutamate  (cytosol)

2. UDP-N-acetylmuramoyl-L-alanine:D-glutamate ligase(ADP-forming), EC 6.3.2.9
   ATP + D-Glutamate + UDP-N-acetylmuramoyl-L-alanine → ADP + Phosphate + H+ + UDP-N-acetylmuramoyl-L-alanyl-D-glutamate  (cytosol)

3. UDP-N-acetylmuramate:L-alanine ligase (ADP-forming), EC 6.3.2.8
   ATP + L-Alanine + UDP-MurNAc → ADP + Phosphate + H+ + UDP-N-acetylmuramoyl-L-alanine  (cytosol)